Nicotinate and nicotinamide metabolism in Mycoplasma hyorhinis GDL-1
Subsystem of Path2Models BMID000000141992, a genome-scale metabolic model of Mycoplasma hyorhinis GDL-1. It holds 17 reactions and 10 genes.
The model assigns no subsystems; reactions are grouped by the KEGG pathway of their KEGG reaction, so a group may be only a fragment of its pathway. Arrows are two-way because the pipeline did not curate directions.

1. L-aspartate:oxygen oxidoreductase (MNXR55085_i), EC 1.4.3.16
   H(+) + hydrogen peroxide + Iminoaspartate <-> dioxygen + L-aspartate(1-)  (intracellular)

2. glycerone phosphate:iminosuccinate alkyltransferase (cyclizing) (MNXR55871_i), EC 2.5.1.72
   Iminoaspartate + glycerone phosphate <-> 2 H2O + quinolinate(2-) + phosphate  (intracellular)

3. Nicotinate-nucleotide:pyrophosphate phosphoribosyltransferase (carboxylating) (MNXR55770_i), EC 2.4.2.19
   2 H(+) + 5-phosphoribosyl diphosphate + quinolinate(2-) <-> diphosphate(3-) + CO(2) + nicotinate beta-D-ribonucleotide  (intracellular)

4. ATP:nicotinamide-nucleotide adenylyltransferase (MNXR3836_i), EC 2.7.7.1, 2.7.7.18
   H(+) + nicotinate beta-D-ribonucleotide + ATP <-> diphosphate(3-) + deamido-NAD(2-)  (intracellular)
   Genes: MYM_0286 or MetaCyc_GJVH_286_MONOMER

5. deamido-NAD+:ammonia ligase (AMP-forming) (MNXR3769_i), EC 6.3.1.5, 6.3.5.1
   H(+) + diphosphate(3-) + AMP + NAD(+) <-> NH4(+) + ATP + deamido-NAD(2-)  (intracellular)
   Genes: MYM_0538 or MetaCyc_GJVH_538_MONOMER

6. Deamido-NAD+:L-glutamine amido-ligase (AMP-forming) (MNXR33034_i), EC 6.3.1.5, 6.3.5.1
   H2O + ATP + deamido-NAD(2-) + L-glutamine zwitterion <-> H(+) + diphosphate(3-) + AMP + NAD(+) + L-glutamate  (intracellular)
   Genes: MYM_0538 or MetaCyc_GJVH_538_MONOMER

7. ATP:nicotinamide-nucleotide adenylyltransferase (MNXR3827_i), EC 2.7.7.1, 2.7.7.18
   H(+) + ATP + beta-nicotinamide D-ribonucleotide <-> diphosphate(3-) + NAD(+)  (intracellular)
   Genes: MYM_0286

8. NAD nucleosidase, mitochondrial (MNXR3760_i), EC 3.2.2.5, 3.2.2.6, 3.5.1.-
   H2O + NAD(+) <-> H(+) + nicotinamide + ADP-D-ribose  (intracellular)

9. N-Ribosylnicotinamide:orthophosphate ribosyltransferase (MNXR4360_i), EC 2.4.2.1
   H(+) + nicotinamide + alpha-D-ribose 1-phosphate(2-) <-> beta-nicotinamide D-riboside + phosphate  (intracellular)
   Genes: MYM_0610

10. Nicotinamide ribonucleotide phosphohydrolase (MNXR15016_i), EC 3.1.3.5
   H2O + beta-nicotinamide D-ribonucleotide <-> beta-nicotinamide D-riboside + phosphate  (intracellular)
   Genes: MetaCyc_GJVH_51_MONOMER

11. Nicotinamide amidohydrolase (MNXR3835_i), EC 3.5.1.19
   H2O + nicotinamide <-> NH4(+) + nicotinate  (intracellular)
   Genes: MetaCyc_GJVH_617_MONOMER

12. Nicotinate D-ribonucleoside:orthophosphate ribosyltransferase (MNXR3856_i), EC 2.4.2.1
   H(+) + nicotinate + alpha-D-ribose 1-phosphate(2-) <-> beta-D-ribosylnicotinate + phosphate  (intracellular)
   Genes: MYM_0610

13. Nicotinate D-ribonucleotide:diphosphate phosphoribosyltransferase (MNXR55749_i), EC 2.4.2.11
   H(+) + nicotinate + 5-phosphoribosyl diphosphate <-> diphosphate(3-) + nicotinate beta-D-ribonucleotide  (intracellular)
   Genes: MYM_0245 or MetaCyc_GJVH_245_MONOMER

14. Nicotinamide-D-ribonucleotide amidohydrolase (MNXR3828_i), EC 3.5.1.42
   H2O + beta-nicotinamide D-ribonucleotide <-> NH4(+) + nicotinate beta-D-ribonucleotide  (intracellular)

15. Nicotinamide D-ribonucleotide phosphoribohydrolase (MNXR55768_i), EC 3.2.2.14
   H2O + beta-nicotinamide D-ribonucleotide <-> H(+) + nicotinamide + D-ribose 5-phosphate  (intracellular)

16. NADP+ 2'-phosphohydrolase (MNXR3767_i), EC 3.1.3.-
   H2O + NADP(+) <-> NAD(+) + phosphate  (intracellular)
   Genes: MetaCyc_GJVH_382_MONOMER

17. NAD+ phosphohydrolase (MNXR3745_i), EC 3.6.1.22, 3.6.1.9, 6.5.1.2
   H2O + NAD(+) <-> 2 H(+) + AMP + beta-nicotinamide D-ribonucleotide  (intracellular)
   Genes: MetaCyc_GJVH_51_MONOMER